Pathway: Toluene degradation - Achromobacter sp. 77
KEGG pathway acho00623
Organism: Achromobacter sp. 77 (Prokaryotes > Bacteria > Betaproteobacteria > Achromobacter)
Derived from the reference map by orthology, which does not show that the pathway is active here.
Only part of this genome's gene assignments is listed here.
Class: Metabolism > Xenobiotics biodegradation and metabolism

Reactions:
  3-Methyl-cis,cis-hexadienedioate => 4-Methylmuconolactone. 4-Methylmuconolactone <=> 3-Methyl-cis,cis-hexadienedioate (R05300, EC 5.5.1.1). Catalysed by muconate cycloisomerase: H4P35_21840.
  3-Methyl-cis,cis-hexadienedioate <=> 3-Methylmuconolactone (R09229, EC 5.5.1.1). Catalysed by muconate cycloisomerase: H4P35_21840.
  3-Chloro-2-methyldienelactone => 3-Chloro-2-methylmaleylacetate. 3-Chloro-2-methyldienelactone + H2O <=> 3-Chloro-2-methylmaleylacetate (R09220, EC 3.1.1.45). Catalysed by carboxymethylenebutenolidase: H4P35_07390, H4P35_20685.
  2-Chloro-5-methyl-cis-dienelactone => 2-Chloro-5-methylmaleylacetate. 2-Chloro-5-methyl-cis-dienelactone + H2O <=> 2-Chloro-5-methylmaleylacetate (R09222, EC 3.1.1.45). Catalysed by carboxymethylenebutenolidase: H4P35_07390, H4P35_20685.
